EcuniculiEC1 (maureencarey/paradigm): Fructose and mannose metabolism
Organism: an organism or community that the file does not name
3 reactions and 2 genes.
The model file names no subsystems; reactions are grouped by the subsystem or pathway that their identifiers have in BiGG, VMH, KEGG or MetaCyc, so a group may be only a fragment of its pathway.

- GTP + H+ + D-Mannose 1-phosphate => GDP-D-mannose + Diphosphate in the cytosol. Mannose 1 phosphate guanylyltransferase (EC 2.7.7.13), encoded by AEWD_110680-t26_1-p1.
- D-Glucose + H+ + NADPH => NADP+ + D-Sorbitol in the cytosol. D sorbitol reductase (EC 1.1.1.21), encoded by AEWD_010810-t26_1-p1.
- D-Fructose 1-phosphate => Dihydroxyacetone phosphate + D-Glyceraldehyde in the cytosol. D Fructose 1 phosphate D glyceraldehyde 3 phosphate lyase (EC 4.1.2.13), no gene assigned.

Genes: AEWD_110680-t26_1-p1, AEWD_010810-t26_1-p1